2702.329 (emmamglass/bacterialvaginosis_interactions): Glycerolipid metabolism
Organism: Gardnerella vaginalis
6 reactions and 7 genes.
The model file names no subsystems; reactions are grouped by the subsystem or pathway that their identifiers have in BiGG, VMH, KEGG or MetaCyc, so a group may be only a fragment of its pathway.
Identifiers like gvh:HMPREF9231_0959 are KEGG genes, often of other species, which seem to stand in for this genome's matching genes.

1. Sn-Glycerol-3-Phosphate Phosphohydrolase, EC 3.1.3.21
   Glycerol-3-phosphate + H2O -> Glycerol + Phosphate  (cytosol)
   Genes: gvh:HMPREF9231_0959 or goq:ACH46_11765

2. Phosphatidylglycerol:Membrane-Derived-Oligosaccharide-D-Glucose Glycerophosphotransferase, EC 2.7.8.20
   Phosphatidylglycerol + Diglucosyl-diacylglycerol <-> Glycerophosphoglycoglycerolipid + 1,2-Diacyl-sn-glycerol  (cytosol)
   Genes: ctet:BN906_02139

3. Diacylglycerol Acylhydrolase, EC 3.1.1.3, 3.1.1.79
   H2O + 1,2-Diacyl-sn-glycerol <-> Glyceride + Carboxylic acid + H+  (cytosol)
   Genes: pbw:D172_005850

4. ATP:1,2-diacylglycerol 3-phosphotransferase, EC 2.7.1.107
   ATP + 1,2-Diacyl-sn-glycerol <-> ADP + H+ + 1,2-diacyl-sn-glycerol 3-phosphate  (cytosol)
   Genes: apr:Apre_0330 or bdn:BBDE_0462

5. UDPglucose:1,2-diacylglycerol 3-D-glucosyltransferase, EC 2.4.1.157, 2.4.1.336
   UDP-glucose + 1,2-Diacyl-sn-glycerol <-> Glcbeta1->3acyl2Gro + UDP  (cytosol)
   Genes: gvg:HMPREF0421_20434

6. Triacylglycerol acylhydrolase, EC 3.1.1.3
   Triglyceride + H2O <-> 1,2-Diacyl-sn-glycerol + Fatty acid + H+  (cytosol)
   Genes: pbw:D172_005850